Drug metabolism in Mus musculus (part 10 of 11)
Subsystem of Mus musculus (SchroederLabWSU/ecMMU1868-TPS), a genome-scale metabolic model of Mus musculus. It holds 1421 reactions and 65 genes.

1179. Efflux of cyclosporine-sulphate into hepatic vein (reversible) (CSASULPtev_REV)
   cyclosporine-sulphate [extracellular] => cyclosporine-sulphate [cytoplasm]

1180. Efflux of cyclosporine-sulphate into hepatic vein (CSASULPtev)
   cyclosporine-sulphate [cytoplasm] => cyclosporine-sulphate [extracellular]

1181. CSAitr
   cyclosporine [cytoplasm] => cyclosporine [endoplasmic_reticulum]

1182. CSAitr (reversible) (CSAitr_REV)
   cyclosporine [endoplasmic_reticulum] => cyclosporine [cytoplasm]

1183. Uptake of cyclosporine by the enterocytes (reversible) (CSAtd_REV)
   cyclosporine [cytoplasm] => cyclosporine [extracellular]

1184. Uptake of cyclosporine by the enterocytes (CSAtd)
   cyclosporine [extracellular] => cyclosporine [cytoplasm]

1185. Efflux of cyclosporine by P-gp from the enterocytes into lumen (CSAtu)
   ATP [cytoplasm] + cyclosporine [cytoplasm] + H2O [cytoplasm] + 630.135 prot_A0A0G2JF49 [cytoplasm] => ADP [cytoplasm] + cyclosporine [extracellular] + H+ [cytoplasm] + Orthophosphate [cytoplasm]
   Genes: Abcb1b

1186. Acetylation of cysteine-conjugate-acetaminophen in hepatocytes (CYSACMPAChc)
   Acetyl Coenzyme A + cysteine-conjugate-acetaminophen + 0.910841 prot_standard => CoA + H+ + acetaminophen-mercapturate-conjugate/N-acetyl-cysteine-acetaminophen  (cytoplasm)

1187. Efflux of acetaminophen-mercapturate-conjugate from enterocytes into portal blood (MERACMPtep)
   ATP [cytoplasm] + H2O [cytoplasm] + acetaminophen-mercapturate-conjugate/N-acetyl-cysteine-acetaminophen [cytoplasm] + 0.641818 prot_Q9CVX4 [cytoplasm] => ADP [cytoplasm] + H+ [cytoplasm] + acetaminophen-mercapturate-conjugate/N-acetyl-cysteine-acetaminophen [extracellular] + Orthophosphate [cytoplasm]
   Genes: Abcc3

1188. Uptake of acetaminophen-mercapturate-conjugate by the hepatocytes (MERACMPthc)
   ATP [cytoplasm] + H2O [cytoplasm] + acetaminophen-mercapturate-conjugate/N-acetyl-cysteine-acetaminophen [extracellular] + 0.641818 prot_Q9CVX4 [cytoplasm] => ADP [cytoplasm] + H+ [cytoplasm] + acetaminophen-mercapturate-conjugate/N-acetyl-cysteine-acetaminophen [cytoplasm] + Orthophosphate [cytoplasm]
   Genes: Abcc3

1189. CYSACMPitr
   cysteine-conjugate-acetaminophen [endoplasmic_reticulum] => cysteine-conjugate-acetaminophen [cytoplasm]

1190. CYSACMPitr (reversible) (CYSACMPitr_REV)
   cysteine-conjugate-acetaminophen [cytoplasm] => cysteine-conjugate-acetaminophen [endoplasmic_reticulum]

1191. Efflux of cysteine-conjugate-acetaminophen into hepatic vein (CYSAMPtev)
   ATP [cytoplasm] + cysteine-conjugate-acetaminophen [cytoplasm] + H2O [cytoplasm] => ADP [cytoplasm] + cysteine-conjugate-acetaminophen [extracellular] + H+ [cytoplasm] + Orthophosphate [cytoplasm]

1192. Excretion of dehydro-gliclazide into bile (DHGLZABCt)
   ATP [cytoplasm] + dehydro-gliclazide [cytoplasm] + H2O [cytoplasm] => ADP [cytoplasm] + dehydro-gliclazide [extracellular] + H+ [cytoplasm] + Orthophosphate [cytoplasm]

1193. Excretion of dehydro-gliclazide into hepatic vein (reversible) (DHGLZtev_REV)
   dehydro-gliclazide [extracellular] => dehydro-gliclazide [cytoplasm]

1194. Excretion of dehydro-gliclazide into hepatic vein (DHGLZtev)
   dehydro-gliclazide [cytoplasm] => dehydro-gliclazide [extracellular]

1195. Dehydrogenation of gliclazide to dehydro-gliclazide in hepatocytes (DHGLZhc)
   Gliclazide + NADP+ + 0.910841 prot_standard => dehydro-gliclazide + H+ + NADPH  (cytoplasm)

1196. Glucuronidation of des-isopropyl-dihydro-fluvastatin-tetranor (FVSTETGLUhc)
   des-isopropyl-dihydro-fluvastatin-tetranor [endoplasmic_reticulum] + 0.910841 prot_standard [cytoplasm] + Uridine-5'-Diphosphate-Glucuronate [endoplasmic_reticulum] => des-isopropyl-dihydro-fluvastatin-tetranor-glucuronide [endoplasmic_reticulum] + H+ [endoplasmic_reticulum] + Uridine Diphosphate [endoplasmic_reticulum]

1197. FVSTETGLUitr (reversible) (FVSTETGLUitr_REV)
   des-isopropyl-dihydro-fluvastatin-tetranor-glucuronide [endoplasmic_reticulum] => des-isopropyl-dihydro-fluvastatin-tetranor-glucuronide [cytoplasm]

1198. FVSTETGLUitr
   des-isopropyl-dihydro-fluvastatin-tetranor-glucuronide [cytoplasm] => des-isopropyl-dihydro-fluvastatin-tetranor-glucuronide [endoplasmic_reticulum]

1199. Exit of des-isopropyl-dihydro-fluvastatin-tetranor-glucuronide into hepatic vein for excretion in urine (FVSTETGLUtev)
   des-isopropyl-dihydro-fluvastatin-tetranor-glucuronide [cytoplasm] => des-isopropyl-dihydro-fluvastatin-tetranor-glucuronide [extracellular]

1200. Exit of des-isopropyl-dihydro-fluvastatin-tetranor-glucuronide into hepatic vein for excretion in urine (reversible) (FVSTETGLUtev_REV)
   des-isopropyl-dihydro-fluvastatin-tetranor-glucuronide [extracellular] => des-isopropyl-dihydro-fluvastatin-tetranor-glucuronide [cytoplasm]

1201. FVSTETitr
   des-isopropyl-dihydro-fluvastatin-tetranor [cytoplasm] => des-isopropyl-dihydro-fluvastatin-tetranor [endoplasmic_reticulum]

1202. FVSTETitr (reversible) (FVSTETitr_REV)
   des-isopropyl-dihydro-fluvastatin-tetranor [endoplasmic_reticulum] => des-isopropyl-dihydro-fluvastatin-tetranor [cytoplasm]

1203. Exit of des-isopropyl-dihydro-fluvastatin-tetranor into hepatic vein for excretion in urine (FVSTETtev)
   des-isopropyl-dihydro-fluvastatin-tetranor [cytoplasm] => des-isopropyl-dihydro-fluvastatin-tetranor [extracellular]

1204. Exit of des-isopropyl-dihydro-fluvastatin-tetranor into hepatic vein for excretion in urine (reversible) (FVSTETtev_REV)
   des-isopropyl-dihydro-fluvastatin-tetranor [extracellular] => des-isopropyl-dihydro-fluvastatin-tetranor [cytoplasm]

1205. GLYitr
   Glycine [endoplasmic_reticulum] => Glycine [cytoplasm]

1206. GLYitr (reversible) (GLYitr_REV)
   Glycine [cytoplasm] => Glycine [endoplasmic_reticulum]

1207. Excretion of gliclazide into bile (GLZABCteb)
   ATP [cytoplasm] + Gliclazide [cytoplasm] + H2O [cytoplasm] => ADP [cytoplasm] + Gliclazide [extracellular] + H+ [cytoplasm] + Orthophosphate [cytoplasm]

1208. Uptake of gliclazide into enterocytes (GLZtd)
   Gliclazide [extracellular] => Gliclazide [cytoplasm]

1209. GLZitr
   Gliclazide [cytoplasm] => Gliclazide [endoplasmic_reticulum]

1210. GLZitr (reversible) (GLZitr_REV)
   Gliclazide [endoplasmic_reticulum] => Gliclazide [cytoplasm]

1211. Uptake of gliclazide into enterocytes (reversible) (GLZtd_REV)
   Gliclazide [cytoplasm] => Gliclazide [extracellular]

1212. Oxidation of gliclazide to methyl-hydroxy-gliclazide in hepatocytes (MHGLZhr_EXP_1)
   Gliclazide [endoplasmic_reticulum] + H+ [endoplasmic_reticulum] + NADPH [endoplasmic_reticulum] + Oxygen [endoplasmic_reticulum] + 288.067 prot_D6RJ25 [cytoplasm] => H2O [endoplasmic_reticulum] + Methyl-hydroxy-gliclazide [endoplasmic_reticulum] + NADP+ [endoplasmic_reticulum]
   Genes: Cyp2c66

1213. MHGLZitr
   Methyl-hydroxy-gliclazide [endoplasmic_reticulum] => Methyl-hydroxy-gliclazide [cytoplasm]

1214. Excretion of Methyl-hydroxy-gliclazide into bile (MHGLZABCt)
   ATP [cytoplasm] + H2O [cytoplasm] + Methyl-hydroxy-gliclazide [cytoplasm] => ADP [cytoplasm] + H+ [cytoplasm] + Methyl-hydroxy-gliclazide [extracellular] + Orthophosphate [cytoplasm]

1215. Excretion of Methyl-hydroxy-gliclazide into hepatic vein (reversible) (MHGLZtev_REV)
   Methyl-hydroxy-gliclazide [extracellular] => Methyl-hydroxy-gliclazide [cytoplasm]

1216. MHGLZitr (reversible) (MHGLZitr_REV)
   Methyl-hydroxy-gliclazide [cytoplasm] => Methyl-hydroxy-gliclazide [endoplasmic_reticulum]

1217. Excretion of Methyl-hydroxy-gliclazide into hepatic vein (MHGLZtev)
   Methyl-hydroxy-gliclazide [cytoplasm] => Methyl-hydroxy-gliclazide [extracellular]

1218. Oxidation of gliclazide to methyl-hydroxy-gliclazide in hepatocytes (MHGLZhr_EXP_2)
   Gliclazide [endoplasmic_reticulum] + H+ [endoplasmic_reticulum] + NADPH [endoplasmic_reticulum] + Oxygen [endoplasmic_reticulum] + 0.127567 prot_Q148B1 [cytoplasm] => H2O [endoplasmic_reticulum] + Methyl-hydroxy-gliclazide [endoplasmic_reticulum] + NADP+ [endoplasmic_reticulum]
   Genes: Cyp2c65

1219. Oxidation of gliclazide to methyl-hydroxy-gliclazide in hepatocytes (MHGLZhr_EXP_3)
   Gliclazide [endoplasmic_reticulum] + H+ [endoplasmic_reticulum] + NADPH [endoplasmic_reticulum] + Oxygen [endoplasmic_reticulum] + 0.127306 prot_Q9D816 [cytoplasm] => H2O [endoplasmic_reticulum] + Methyl-hydroxy-gliclazide [endoplasmic_reticulum] + NADP+ [endoplasmic_reticulum]
   Genes: Cyp2c55

1220. Oxidation of gliclazide to methyl-hydroxy-gliclazide in hepatocytes (MHGLZhr_EXP_4)
   Gliclazide [endoplasmic_reticulum] + H+ [endoplasmic_reticulum] + NADPH [endoplasmic_reticulum] + Oxygen [endoplasmic_reticulum] + 0.126443 prot_Q64458 [cytoplasm] => H2O [endoplasmic_reticulum] + Methyl-hydroxy-gliclazide [endoplasmic_reticulum] + NADP+ [endoplasmic_reticulum]
   Genes: Cyp2c29

1221. Glucuronidation of thiomethyl-acetaminophen conjugate in hepatocytes (GTACMPhr)
   0.910841 prot_standard [cytoplasm] + thiomethyl-conjugate-acetaminophen [endoplasmic_reticulum] + Uridine-5'-Diphosphate-Glucuronate [endoplasmic_reticulum] => glucuronide-thiomethyl-acetaminophen conjugate [endoplasmic_reticulum] + H+ [endoplasmic_reticulum] + Uridine Diphosphate [endoplasmic_reticulum]

1222. GTACMPitr (reversible) (GTACMPitr_REV)
   glucuronide-thiomethyl-acetaminophen conjugate [endoplasmic_reticulum] => glucuronide-thiomethyl-acetaminophen conjugate [cytoplasm]

1223. GTACMPitr
   glucuronide-thiomethyl-acetaminophen conjugate [cytoplasm] => glucuronide-thiomethyl-acetaminophen conjugate [endoplasmic_reticulum]

1224. Efflux of glucuronide-thiomethyl-acetaminophen conjugate into hepatic vein (GTACMPtev)
   ATP [cytoplasm] + glucuronide-thiomethyl-acetaminophen conjugate [cytoplasm] + H2O [cytoplasm] => ADP [cytoplasm] + glucuronide-thiomethyl-acetaminophen conjugate [extracellular] + H+ [cytoplasm] + Orthophosphate [cytoplasm]

1225. IBUPGLUCitr
   ibuprofen acyl glucuronide [endoplasmic_reticulum] => ibuprofen acyl glucuronide [cytoplasm]

1226. IBUPGLUCitr (reversible) (IBUPGLUCitr_REV)
   ibuprofen acyl glucuronide [cytoplasm] => ibuprofen acyl glucuronide [endoplasmic_reticulum]

1227. Uptake of ibuprofen acyl glucuronide into hepatocytes (reversible) (IBUPGLUCtchep_REV)
   ibuprofen acyl glucuronide [cytoplasm] => ibuprofen acyl glucuronide [extracellular]

1228. Uptake of ibuprofen acyl glucuronide into hepatocytes (IBUPGLUCtchep)
   ibuprofen acyl glucuronide [extracellular] => ibuprofen acyl glucuronide [cytoplasm]

1229. Release of iboprofen acyl glucuronides into the portal blood (IBUPGLUCtpvb)
   ATP [cytoplasm] + H2O [cytoplasm] + ibuprofen acyl glucuronide [cytoplasm] => ADP [cytoplasm] + H+ [cytoplasm] + ibuprofen acyl glucuronide [extracellular] + Orthophosphate [cytoplasm]

1230. Glucuronidation of ibuprofen in hepatocytes (IBUPGT_HEP_EXP_1)
   ibuprofen-S [endoplasmic_reticulum] + 0.0116948 prot_P70691 [cytoplasm] + Uridine-5'-Diphosphate-Glucuronate [endoplasmic_reticulum] => ibuprofen acyl glucuronide [endoplasmic_reticulum] + Uridine Diphosphate [endoplasmic_reticulum]
   Genes: Ugt1a2

1231. Glucuronidation of ibuprofen in hepatocytes (IBUPGT_HEP_EXP_2)
   ibuprofen-S [endoplasmic_reticulum] + 0.0117232 prot_Q6XL46 [cytoplasm] + Uridine-5'-Diphosphate-Glucuronate [endoplasmic_reticulum] => ibuprofen acyl glucuronide [endoplasmic_reticulum] + Uridine Diphosphate [endoplasmic_reticulum]
   Genes: Ugt1a9

1232. Glucuronidation of ibuprofen in hepatocytes (IBUPGT_HEP_EXP_3)
   ibuprofen-S [endoplasmic_reticulum] + 0.00440014 prot_D3Z7G0 [cytoplasm] + Uridine-5'-Diphosphate-Glucuronate [endoplasmic_reticulum] => ibuprofen acyl glucuronide [endoplasmic_reticulum] + Uridine Diphosphate [endoplasmic_reticulum]
   Genes: Ugt1a10

1233. Glucuronidation of ibuprofen in hepatocytes (IBUPGT_HEP_EXP_4)
   ibuprofen-S [endoplasmic_reticulum] + 0.0117464 prot_Q3UEI8 [cytoplasm] + Uridine-5'-Diphosphate-Glucuronate [endoplasmic_reticulum] => ibuprofen acyl glucuronide [endoplasmic_reticulum] + Uridine Diphosphate [endoplasmic_reticulum]
   Genes: Ugt2b35

1234. Glucuronidation of ibuprofen in hepatocytes (IBUPGT_HEP_EXP_5)
   ibuprofen-S [endoplasmic_reticulum] + 0.0113713 prot_B7ZP03 [cytoplasm] + Uridine-5'-Diphosphate-Glucuronate [endoplasmic_reticulum] => ibuprofen acyl glucuronide [endoplasmic_reticulum] + Uridine Diphosphate [endoplasmic_reticulum]
   Genes: Ugt2b36

1235. Thioesterification of ibuprofen R in hepatocytes (IBUP_RASCL1hep)
   ATP + CoA + ibuprofen-R + 0.00151309 prot_A0A1B0GRS8 => AMP + ibuprofen-CoA-R form + Diphosphate  (cytoplasm)
   Genes: Acsl1

1236. Chiral conversion of R to S form of iburpofen in hepatocytes (IBUP_Rshep)
   ibuprofen-CoA-R form + 0.190221 prot_O09174 => ibuprofen-CoA-S form  (cytoplasm)
   Genes: Amacr

1237. Chiral conversion of R to S form of iburpofen in hepatocytes (reversible) (IBUP_Rshep_REV)
   ibuprofen-CoA-S form + 0.190221 prot_O09174 => ibuprofen-CoA-R form  (cytoplasm)
   Genes: Amacr

1238. Hydrolysis of ibuprofen-CoA in hepatocytes (IBUP_SACOT2_EXP_1)
   H2O + ibuprofen-CoA-S form + 0.154952 prot_Q6P2K2 => CoA + H+ + ibuprofen-S  (cytoplasm)
   Genes: Acot2

1239. IBUP Sitr (IBUP_Sitr)
   ibuprofen-S [cytoplasm] => ibuprofen-S [endoplasmic_reticulum]

1240. Oxidation of S-ibuprofen to 1-hydroxy ibuprofen (IBUP_SCYP1hep_EXP_1)
   H+ [endoplasmic_reticulum] + ibuprofen-S [endoplasmic_reticulum] + NADPH [endoplasmic_reticulum] + Oxygen [endoplasmic_reticulum] + 288.067 prot_D6RJ25 [cytoplasm] => 1-hydroxy S-ibuprofen [endoplasmic_reticulum] + H2O [endoplasmic_reticulum] + NADP+ [endoplasmic_reticulum]
   Genes: Cyp2c66

1241. Oxidation of S-ibuprofen to 1-hydroxy ibuprofen (IBUP_SCYP1hep_EXP_2)
   H+ [endoplasmic_reticulum] + ibuprofen-S [endoplasmic_reticulum] + NADPH [endoplasmic_reticulum] + Oxygen [endoplasmic_reticulum] + 0.127567 prot_Q148B1 [cytoplasm] => 1-hydroxy S-ibuprofen [endoplasmic_reticulum] + H2O [endoplasmic_reticulum] + NADP+ [endoplasmic_reticulum]
   Genes: Cyp2c65

1242. Oxidation of S-ibuprofen to 2-hydroxy-ibuprofen in heaptocytes (IBUP_SCYP2hep_EXP_1)
   H+ [endoplasmic_reticulum] + ibuprofen-S [endoplasmic_reticulum] + NADPH [endoplasmic_reticulum] + Oxygen [endoplasmic_reticulum] + 288.067 prot_D6RJ25 [cytoplasm] => 2-hydroxy-S-ibuprofen [endoplasmic_reticulum] + H2O [endoplasmic_reticulum] + NADP+ [endoplasmic_reticulum]
   Genes: Cyp2c66

1243. Oxidation of S-ibuprofen to 2-hydroxy-ibuprofen in heaptocytes (IBUP_SCYP2hep_EXP_10)
   H+ [endoplasmic_reticulum] + ibuprofen-S [endoplasmic_reticulum] + NADPH [endoplasmic_reticulum] + Oxygen [endoplasmic_reticulum] + 0.304686 prot_Q3UEN8 [cytoplasm] => 2-hydroxy-S-ibuprofen [endoplasmic_reticulum] + H2O [endoplasmic_reticulum] + NADP+ [endoplasmic_reticulum]
   Genes: Cyp3a11

1244. Oxidation of S-ibuprofen to 2-hydroxy-ibuprofen in heaptocytes (IBUP_SCYP2hep_EXP_11)
   H+ [endoplasmic_reticulum] + ibuprofen-S [endoplasmic_reticulum] + NADPH [endoplasmic_reticulum] + Oxygen [endoplasmic_reticulum] + 0.228801 prot_A0A0G2JE14 [cytoplasm] => 2-hydroxy-S-ibuprofen [endoplasmic_reticulum] + H2O [endoplasmic_reticulum] + NADP+ [endoplasmic_reticulum]
   Genes: Cyp3a59

1245. Oxidation of S-ibuprofen to 2-hydroxy-ibuprofen in heaptocytes (IBUP_SCYP2hep_EXP_12)
   H+ [endoplasmic_reticulum] + ibuprofen-S [endoplasmic_reticulum] + NADPH [endoplasmic_reticulum] + Oxygen [endoplasmic_reticulum] + 1.23229 prot_D3YYZ0 [cytoplasm] => 2-hydroxy-S-ibuprofen [endoplasmic_reticulum] + H2O [endoplasmic_reticulum] + NADP+ [endoplasmic_reticulum]
   Genes: Cyp3a57

1246. Oxidation of S-ibuprofen to 2-hydroxy-ibuprofen in heaptocytes (IBUP_SCYP2hep_EXP_13)
   H+ [endoplasmic_reticulum] + ibuprofen-S [endoplasmic_reticulum] + NADPH [endoplasmic_reticulum] + Oxygen [endoplasmic_reticulum] + 0.224103 prot_Q9JMA7 [cytoplasm] => 2-hydroxy-S-ibuprofen [endoplasmic_reticulum] + H2O [endoplasmic_reticulum] + NADP+ [endoplasmic_reticulum]
   Genes: Cyp3a41b

1247. Oxidation of S-ibuprofen to 2-hydroxy-ibuprofen in heaptocytes (IBUP_SCYP2hep_EXP_2)
   H+ [endoplasmic_reticulum] + ibuprofen-S [endoplasmic_reticulum] + NADPH [endoplasmic_reticulum] + Oxygen [endoplasmic_reticulum] + 0.127567 prot_Q148B1 [cytoplasm] => 2-hydroxy-S-ibuprofen [endoplasmic_reticulum] + H2O [endoplasmic_reticulum] + NADP+ [endoplasmic_reticulum]
   Genes: Cyp2c65

1248. Oxidation of S-ibuprofen to 2-hydroxy-ibuprofen in heaptocytes (IBUP_SCYP2hep_EXP_3)
   H+ [endoplasmic_reticulum] + ibuprofen-S [endoplasmic_reticulum] + NADPH [endoplasmic_reticulum] + Oxygen [endoplasmic_reticulum] + 0.127608 prot_P56655 [cytoplasm] => 2-hydroxy-S-ibuprofen [endoplasmic_reticulum] + H2O [endoplasmic_reticulum] + NADP+ [endoplasmic_reticulum]
   Genes: Cyp2c38

1249. Oxidation of S-ibuprofen to 2-hydroxy-ibuprofen in heaptocytes (IBUP_SCYP2hep_EXP_4)
   H+ [endoplasmic_reticulum] + ibuprofen-S [endoplasmic_reticulum] + NADPH [endoplasmic_reticulum] + Oxygen [endoplasmic_reticulum] + 0.126443 prot_Q64458 [cytoplasm] => 2-hydroxy-S-ibuprofen [endoplasmic_reticulum] + H2O [endoplasmic_reticulum] + NADP+ [endoplasmic_reticulum]
   Genes: Cyp2c29

1250. Oxidation of S-ibuprofen to 2-hydroxy-ibuprofen in heaptocytes (IBUP_SCYP2hep_EXP_5)
   H+ [endoplasmic_reticulum] + ibuprofen-S [endoplasmic_reticulum] + NADPH [endoplasmic_reticulum] + Oxygen [endoplasmic_reticulum] + 0.126695 prot_P56656 [cytoplasm] => 2-hydroxy-S-ibuprofen [endoplasmic_reticulum] + H2O [endoplasmic_reticulum] + NADP+ [endoplasmic_reticulum]
   Genes: Cyp2c39

1251. Oxidation of S-ibuprofen to 2-hydroxy-ibuprofen in heaptocytes (IBUP_SCYP2hep_EXP_6)
   H+ [endoplasmic_reticulum] + ibuprofen-S [endoplasmic_reticulum] + NADPH [endoplasmic_reticulum] + Oxygen [endoplasmic_reticulum] + 0.13059 prot_D3Z707 [cytoplasm] => 2-hydroxy-S-ibuprofen [endoplasmic_reticulum] + H2O [endoplasmic_reticulum] + NADP+ [endoplasmic_reticulum]
   Genes: Cyp3a25

1252. Oxidation of S-ibuprofen to 2-hydroxy-ibuprofen in heaptocytes (IBUP_SCYP2hep_EXP_7)
   H+ [endoplasmic_reticulum] + ibuprofen-S [endoplasmic_reticulum] + NADPH [endoplasmic_reticulum] + Oxygen [endoplasmic_reticulum] + 0.526455 prot_Q3UW87 [cytoplasm] => 2-hydroxy-S-ibuprofen [endoplasmic_reticulum] + H2O [endoplasmic_reticulum] + NADP+ [endoplasmic_reticulum]
   Genes: Cyp3a13

1253. Oxidation of S-ibuprofen to 2-hydroxy-ibuprofen in heaptocytes (IBUP_SCYP2hep_EXP_8)
   H+ [endoplasmic_reticulum] + ibuprofen-S [endoplasmic_reticulum] + NADPH [endoplasmic_reticulum] + Oxygen [endoplasmic_reticulum] + 0.357375 prot_Q2KHL4 [cytoplasm] => 2-hydroxy-S-ibuprofen [endoplasmic_reticulum] + H2O [endoplasmic_reticulum] + NADP+ [endoplasmic_reticulum]
   Genes: Cyp3a16

1254. Oxidation of S-ibuprofen to 2-hydroxy-ibuprofen in heaptocytes (IBUP_SCYP2hep_EXP_9)
   H+ [endoplasmic_reticulum] + ibuprofen-S [endoplasmic_reticulum] + NADPH [endoplasmic_reticulum] + Oxygen [endoplasmic_reticulum] + 3.34191 prot_Q9EQW4 [cytoplasm] => 2-hydroxy-S-ibuprofen [endoplasmic_reticulum] + H2O [endoplasmic_reticulum] + NADP+ [endoplasmic_reticulum]
   Genes: Cyp3a44

1255. Oxidation of S-ibuprofen to 3-hydroxy-ibuprofen in heaptocytes (IBUP_SCYP3hep_EXP_1)
   H+ [endoplasmic_reticulum] + ibuprofen-S [endoplasmic_reticulum] + NADPH [endoplasmic_reticulum] + Oxygen [endoplasmic_reticulum] + 288.067 prot_D6RJ25 [cytoplasm] => 3-hydroxy S-ibuprofen [endoplasmic_reticulum] + H2O [endoplasmic_reticulum] + NADP+ [endoplasmic_reticulum]
   Genes: Cyp2c66

1256. Oxidation of S-ibuprofen to 3-hydroxy-ibuprofen in heaptocytes (IBUP_SCYP3hep_EXP_10)
   H+ [endoplasmic_reticulum] + ibuprofen-S [endoplasmic_reticulum] + NADPH [endoplasmic_reticulum] + Oxygen [endoplasmic_reticulum] + 0.304686 prot_Q3UEN8 [cytoplasm] => 3-hydroxy S-ibuprofen [endoplasmic_reticulum] + H2O [endoplasmic_reticulum] + NADP+ [endoplasmic_reticulum]
   Genes: Cyp3a11

1257. Oxidation of S-ibuprofen to 3-hydroxy-ibuprofen in heaptocytes (IBUP_SCYP3hep_EXP_11)
   H+ [endoplasmic_reticulum] + ibuprofen-S [endoplasmic_reticulum] + NADPH [endoplasmic_reticulum] + Oxygen [endoplasmic_reticulum] + 0.228801 prot_A0A0G2JE14 [cytoplasm] => 3-hydroxy S-ibuprofen [endoplasmic_reticulum] + H2O [endoplasmic_reticulum] + NADP+ [endoplasmic_reticulum]
   Genes: Cyp3a59

1258. Oxidation of S-ibuprofen to 3-hydroxy-ibuprofen in heaptocytes (IBUP_SCYP3hep_EXP_12)
   H+ [endoplasmic_reticulum] + ibuprofen-S [endoplasmic_reticulum] + NADPH [endoplasmic_reticulum] + Oxygen [endoplasmic_reticulum] + 1.23229 prot_D3YYZ0 [cytoplasm] => 3-hydroxy S-ibuprofen [endoplasmic_reticulum] + H2O [endoplasmic_reticulum] + NADP+ [endoplasmic_reticulum]
   Genes: Cyp3a57

1259. Oxidation of S-ibuprofen to 3-hydroxy-ibuprofen in heaptocytes (IBUP_SCYP3hep_EXP_13)
   H+ [endoplasmic_reticulum] + ibuprofen-S [endoplasmic_reticulum] + NADPH [endoplasmic_reticulum] + Oxygen [endoplasmic_reticulum] + 0.224103 prot_Q9JMA7 [cytoplasm] => 3-hydroxy S-ibuprofen [endoplasmic_reticulum] + H2O [endoplasmic_reticulum] + NADP+ [endoplasmic_reticulum]
   Genes: Cyp3a41b

1260. Oxidation of S-ibuprofen to 3-hydroxy-ibuprofen in heaptocytes (IBUP_SCYP3hep_EXP_2)
   H+ [endoplasmic_reticulum] + ibuprofen-S [endoplasmic_reticulum] + NADPH [endoplasmic_reticulum] + Oxygen [endoplasmic_reticulum] + 0.127567 prot_Q148B1 [cytoplasm] => 3-hydroxy S-ibuprofen [endoplasmic_reticulum] + H2O [endoplasmic_reticulum] + NADP+ [endoplasmic_reticulum]
   Genes: Cyp2c65

1261. Oxidation of S-ibuprofen to 3-hydroxy-ibuprofen in heaptocytes (IBUP_SCYP3hep_EXP_3)
   H+ [endoplasmic_reticulum] + ibuprofen-S [endoplasmic_reticulum] + NADPH [endoplasmic_reticulum] + Oxygen [endoplasmic_reticulum] + 0.127608 prot_P56655 [cytoplasm] => 3-hydroxy S-ibuprofen [endoplasmic_reticulum] + H2O [endoplasmic_reticulum] + NADP+ [endoplasmic_reticulum]
   Genes: Cyp2c38

1262. Oxidation of S-ibuprofen to 3-hydroxy-ibuprofen in heaptocytes (IBUP_SCYP3hep_EXP_4)
   H+ [endoplasmic_reticulum] + ibuprofen-S [endoplasmic_reticulum] + NADPH [endoplasmic_reticulum] + Oxygen [endoplasmic_reticulum] + 0.126443 prot_Q64458 [cytoplasm] => 3-hydroxy S-ibuprofen [endoplasmic_reticulum] + H2O [endoplasmic_reticulum] + NADP+ [endoplasmic_reticulum]
   Genes: Cyp2c29

1263. Oxidation of S-ibuprofen to 3-hydroxy-ibuprofen in heaptocytes (IBUP_SCYP3hep_EXP_5)
   H+ [endoplasmic_reticulum] + ibuprofen-S [endoplasmic_reticulum] + NADPH [endoplasmic_reticulum] + Oxygen [endoplasmic_reticulum] + 0.126695 prot_P56656 [cytoplasm] => 3-hydroxy S-ibuprofen [endoplasmic_reticulum] + H2O [endoplasmic_reticulum] + NADP+ [endoplasmic_reticulum]
   Genes: Cyp2c39

1264. Oxidation of S-ibuprofen to 3-hydroxy-ibuprofen in heaptocytes (IBUP_SCYP3hep_EXP_6)
   H+ [endoplasmic_reticulum] + ibuprofen-S [endoplasmic_reticulum] + NADPH [endoplasmic_reticulum] + Oxygen [endoplasmic_reticulum] + 0.13059 prot_D3Z707 [cytoplasm] => 3-hydroxy S-ibuprofen [endoplasmic_reticulum] + H2O [endoplasmic_reticulum] + NADP+ [endoplasmic_reticulum]
   Genes: Cyp3a25

1265. Oxidation of S-ibuprofen to 3-hydroxy-ibuprofen in heaptocytes (IBUP_SCYP3hep_EXP_7)
   H+ [endoplasmic_reticulum] + ibuprofen-S [endoplasmic_reticulum] + NADPH [endoplasmic_reticulum] + Oxygen [endoplasmic_reticulum] + 0.526455 prot_Q3UW87 [cytoplasm] => 3-hydroxy S-ibuprofen [endoplasmic_reticulum] + H2O [endoplasmic_reticulum] + NADP+ [endoplasmic_reticulum]
   Genes: Cyp3a13

1266. Oxidation of S-ibuprofen to 3-hydroxy-ibuprofen in heaptocytes (IBUP_SCYP3hep_EXP_8)
   H+ [endoplasmic_reticulum] + ibuprofen-S [endoplasmic_reticulum] + NADPH [endoplasmic_reticulum] + Oxygen [endoplasmic_reticulum] + 0.357375 prot_Q2KHL4 [cytoplasm] => 3-hydroxy S-ibuprofen [endoplasmic_reticulum] + H2O [endoplasmic_reticulum] + NADP+ [endoplasmic_reticulum]
   Genes: Cyp3a16

1267. Oxidation of S-ibuprofen to 3-hydroxy-ibuprofen in heaptocytes (IBUP_SCYP3hep_EXP_9)
   H+ [endoplasmic_reticulum] + ibuprofen-S [endoplasmic_reticulum] + NADPH [endoplasmic_reticulum] + Oxygen [endoplasmic_reticulum] + 3.34191 prot_Q9EQW4 [cytoplasm] => 3-hydroxy S-ibuprofen [endoplasmic_reticulum] + H2O [endoplasmic_reticulum] + NADP+ [endoplasmic_reticulum]
   Genes: Cyp3a44

1268. IBUP Sitr (reversible) (IBUP_Sitr_REV)
   ibuprofen-S [endoplasmic_reticulum] => ibuprofen-S [cytoplasm]

1269. Biliary excretion of ibuprofen from hepatocytes (IBUP_Stbc)
   ATP [cytoplasm] + H2O [cytoplasm] + ibuprofen-S [cytoplasm] => ADP [cytoplasm] + H+ [cytoplasm] + ibuprofen-S [extracellular] + Orthophosphate [cytoplasm]

1270. Uptake of ibuprofen-S into hepatocytes (IBUP_Stdhep)
   ibuprofen-S [extracellular] + Urate [cytoplasm] => ibuprofen-S [cytoplasm] + Urate [extracellular]

1271. Uptake of ibuprofen-S into hepatocytes (reversible) (IBUP_Stdhep_REV)
   ibuprofen-S [cytoplasm] + Urate [extracellular] => ibuprofen-S [extracellular] + Urate [cytoplasm]

1272. Passive diffusion of ibuprofen S (IBUP_Stdu)
   ibuprofen-S [extracellular] => ibuprofen-S [cytoplasm]

1273. Passive diffusion of ibuprofen S (reversible) (IBUP_Stdu_REV)
   ibuprofen-S [cytoplasm] => ibuprofen-S [extracellular]

1274. Uptake of ibuprofen-R into hepatocytes (IBUP_Rtdhep)
   ibuprofen-R [extracellular] + Urate [cytoplasm] => ibuprofen-R [cytoplasm] + Urate [extracellular]

1275. IBUP Ritr (IBUP_Ritr)
   ibuprofen-R [cytoplasm] => ibuprofen-R [endoplasmic_reticulum]

1276. Oxidation of R-ibuprofen to 2-hydroxy-ibuprofen in heaptocytes (IBUP_RCYP2hep_EXP_1)
   H+ [endoplasmic_reticulum] + ibuprofen-R [endoplasmic_reticulum] + NADPH [endoplasmic_reticulum] + Oxygen [endoplasmic_reticulum] + 288.067 prot_D6RJ25 [cytoplasm] => 2-hydroxy-R-ibuprofen [endoplasmic_reticulum] + H2O [endoplasmic_reticulum] + NADP+ [endoplasmic_reticulum]
   Genes: Cyp2c66

1277. Oxidation of R-ibuprofen to 2-hydroxy-ibuprofen in heaptocytes (IBUP_RCYP2hep_EXP_10)
   H+ [endoplasmic_reticulum] + ibuprofen-R [endoplasmic_reticulum] + NADPH [endoplasmic_reticulum] + Oxygen [endoplasmic_reticulum] + 0.304686 prot_Q3UEN8 [cytoplasm] => 2-hydroxy-R-ibuprofen [endoplasmic_reticulum] + H2O [endoplasmic_reticulum] + NADP+ [endoplasmic_reticulum]
   Genes: Cyp3a11

1278. Oxidation of R-ibuprofen to 2-hydroxy-ibuprofen in heaptocytes (IBUP_RCYP2hep_EXP_11)
   H+ [endoplasmic_reticulum] + ibuprofen-R [endoplasmic_reticulum] + NADPH [endoplasmic_reticulum] + Oxygen [endoplasmic_reticulum] + 0.228801 prot_A0A0G2JE14 [cytoplasm] => 2-hydroxy-R-ibuprofen [endoplasmic_reticulum] + H2O [endoplasmic_reticulum] + NADP+ [endoplasmic_reticulum]
   Genes: Cyp3a59

1279. Oxidation of R-ibuprofen to 2-hydroxy-ibuprofen in heaptocytes (IBUP_RCYP2hep_EXP_12)
   H+ [endoplasmic_reticulum] + ibuprofen-R [endoplasmic_reticulum] + NADPH [endoplasmic_reticulum] + Oxygen [endoplasmic_reticulum] + 1.23229 prot_D3YYZ0 [cytoplasm] => 2-hydroxy-R-ibuprofen [endoplasmic_reticulum] + H2O [endoplasmic_reticulum] + NADP+ [endoplasmic_reticulum]
   Genes: Cyp3a57

1280. Oxidation of R-ibuprofen to 2-hydroxy-ibuprofen in heaptocytes (IBUP_RCYP2hep_EXP_13)
   H+ [endoplasmic_reticulum] + ibuprofen-R [endoplasmic_reticulum] + NADPH [endoplasmic_reticulum] + Oxygen [endoplasmic_reticulum] + 0.224103 prot_Q9JMA7 [cytoplasm] => 2-hydroxy-R-ibuprofen [endoplasmic_reticulum] + H2O [endoplasmic_reticulum] + NADP+ [endoplasmic_reticulum]
   Genes: Cyp3a41b

1281. Oxidation of R-ibuprofen to 2-hydroxy-ibuprofen in heaptocytes (IBUP_RCYP2hep_EXP_2)
   H+ [endoplasmic_reticulum] + ibuprofen-R [endoplasmic_reticulum] + NADPH [endoplasmic_reticulum] + Oxygen [endoplasmic_reticulum] + 0.127567 prot_Q148B1 [cytoplasm] => 2-hydroxy-R-ibuprofen [endoplasmic_reticulum] + H2O [endoplasmic_reticulum] + NADP+ [endoplasmic_reticulum]
   Genes: Cyp2c65

1282. Oxidation of R-ibuprofen to 2-hydroxy-ibuprofen in heaptocytes (IBUP_RCYP2hep_EXP_3)
   H+ [endoplasmic_reticulum] + ibuprofen-R [endoplasmic_reticulum] + NADPH [endoplasmic_reticulum] + Oxygen [endoplasmic_reticulum] + 0.127608 prot_P56655 [cytoplasm] => 2-hydroxy-R-ibuprofen [endoplasmic_reticulum] + H2O [endoplasmic_reticulum] + NADP+ [endoplasmic_reticulum]
   Genes: Cyp2c38

1283. Oxidation of R-ibuprofen to 2-hydroxy-ibuprofen in heaptocytes (IBUP_RCYP2hep_EXP_4)
   H+ [endoplasmic_reticulum] + ibuprofen-R [endoplasmic_reticulum] + NADPH [endoplasmic_reticulum] + Oxygen [endoplasmic_reticulum] + 0.126443 prot_Q64458 [cytoplasm] => 2-hydroxy-R-ibuprofen [endoplasmic_reticulum] + H2O [endoplasmic_reticulum] + NADP+ [endoplasmic_reticulum]
   Genes: Cyp2c29

1284. Oxidation of R-ibuprofen to 2-hydroxy-ibuprofen in heaptocytes (IBUP_RCYP2hep_EXP_5)
   H+ [endoplasmic_reticulum] + ibuprofen-R [endoplasmic_reticulum] + NADPH [endoplasmic_reticulum] + Oxygen [endoplasmic_reticulum] + 0.126695 prot_P56656 [cytoplasm] => 2-hydroxy-R-ibuprofen [endoplasmic_reticulum] + H2O [endoplasmic_reticulum] + NADP+ [endoplasmic_reticulum]
   Genes: Cyp2c39

1285. Oxidation of R-ibuprofen to 2-hydroxy-ibuprofen in heaptocytes (IBUP_RCYP2hep_EXP_6)
   H+ [endoplasmic_reticulum] + ibuprofen-R [endoplasmic_reticulum] + NADPH [endoplasmic_reticulum] + Oxygen [endoplasmic_reticulum] + 0.13059 prot_D3Z707 [cytoplasm] => 2-hydroxy-R-ibuprofen [endoplasmic_reticulum] + H2O [endoplasmic_reticulum] + NADP+ [endoplasmic_reticulum]
   Genes: Cyp3a25

1286. Oxidation of R-ibuprofen to 2-hydroxy-ibuprofen in heaptocytes (IBUP_RCYP2hep_EXP_7)
   H+ [endoplasmic_reticulum] + ibuprofen-R [endoplasmic_reticulum] + NADPH [endoplasmic_reticulum] + Oxygen [endoplasmic_reticulum] + 0.526455 prot_Q3UW87 [cytoplasm] => 2-hydroxy-R-ibuprofen [endoplasmic_reticulum] + H2O [endoplasmic_reticulum] + NADP+ [endoplasmic_reticulum]
   Genes: Cyp3a13

1287. Oxidation of R-ibuprofen to 2-hydroxy-ibuprofen in heaptocytes (IBUP_RCYP2hep_EXP_8)
   H+ [endoplasmic_reticulum] + ibuprofen-R [endoplasmic_reticulum] + NADPH [endoplasmic_reticulum] + Oxygen [endoplasmic_reticulum] + 0.357375 prot_Q2KHL4 [cytoplasm] => 2-hydroxy-R-ibuprofen [endoplasmic_reticulum] + H2O [endoplasmic_reticulum] + NADP+ [endoplasmic_reticulum]
   Genes: Cyp3a16

1288. Oxidation of R-ibuprofen to 2-hydroxy-ibuprofen in heaptocytes (IBUP_RCYP2hep_EXP_9)
   H+ [endoplasmic_reticulum] + ibuprofen-R [endoplasmic_reticulum] + NADPH [endoplasmic_reticulum] + Oxygen [endoplasmic_reticulum] + 3.34191 prot_Q9EQW4 [cytoplasm] => 2-hydroxy-R-ibuprofen [endoplasmic_reticulum] + H2O [endoplasmic_reticulum] + NADP+ [endoplasmic_reticulum]
   Genes: Cyp3a44

1289. Oxidation of R-ibuprofen to 3-hydroxy-ibuprofen in heaptocytes (IBUP_RCYP3hep_EXP_1)
   H+ [endoplasmic_reticulum] + ibuprofen-R [endoplasmic_reticulum] + NADPH [endoplasmic_reticulum] + Oxygen [endoplasmic_reticulum] + 288.067 prot_D6RJ25 [cytoplasm] => 3-hydroxy R-ibuprofen [endoplasmic_reticulum] + H2O [endoplasmic_reticulum] + NADP+ [endoplasmic_reticulum]
   Genes: Cyp2c66

1290. Oxidation of R-ibuprofen to 3-hydroxy-ibuprofen in heaptocytes (IBUP_RCYP3hep_EXP_10)
   H+ [endoplasmic_reticulum] + ibuprofen-R [endoplasmic_reticulum] + NADPH [endoplasmic_reticulum] + Oxygen [endoplasmic_reticulum] + 0.304686 prot_Q3UEN8 [cytoplasm] => 3-hydroxy R-ibuprofen [endoplasmic_reticulum] + H2O [endoplasmic_reticulum] + NADP+ [endoplasmic_reticulum]
   Genes: Cyp3a11

1291. Oxidation of R-ibuprofen to 3-hydroxy-ibuprofen in heaptocytes (IBUP_RCYP3hep_EXP_11)
   H+ [endoplasmic_reticulum] + ibuprofen-R [endoplasmic_reticulum] + NADPH [endoplasmic_reticulum] + Oxygen [endoplasmic_reticulum] + 0.228801 prot_A0A0G2JE14 [cytoplasm] => 3-hydroxy R-ibuprofen [endoplasmic_reticulum] + H2O [endoplasmic_reticulum] + NADP+ [endoplasmic_reticulum]
   Genes: Cyp3a59

1292. Oxidation of R-ibuprofen to 3-hydroxy-ibuprofen in heaptocytes (IBUP_RCYP3hep_EXP_12)
   H+ [endoplasmic_reticulum] + ibuprofen-R [endoplasmic_reticulum] + NADPH [endoplasmic_reticulum] + Oxygen [endoplasmic_reticulum] + 1.23229 prot_D3YYZ0 [cytoplasm] => 3-hydroxy R-ibuprofen [endoplasmic_reticulum] + H2O [endoplasmic_reticulum] + NADP+ [endoplasmic_reticulum]
   Genes: Cyp3a57

1293. Oxidation of R-ibuprofen to 3-hydroxy-ibuprofen in heaptocytes (IBUP_RCYP3hep_EXP_13)
   H+ [endoplasmic_reticulum] + ibuprofen-R [endoplasmic_reticulum] + NADPH [endoplasmic_reticulum] + Oxygen [endoplasmic_reticulum] + 0.224103 prot_Q9JMA7 [cytoplasm] => 3-hydroxy R-ibuprofen [endoplasmic_reticulum] + H2O [endoplasmic_reticulum] + NADP+ [endoplasmic_reticulum]
   Genes: Cyp3a41b

1294. Oxidation of R-ibuprofen to 3-hydroxy-ibuprofen in heaptocytes (IBUP_RCYP3hep_EXP_2)
   H+ [endoplasmic_reticulum] + ibuprofen-R [endoplasmic_reticulum] + NADPH [endoplasmic_reticulum] + Oxygen [endoplasmic_reticulum] + 0.127567 prot_Q148B1 [cytoplasm] => 3-hydroxy R-ibuprofen [endoplasmic_reticulum] + H2O [endoplasmic_reticulum] + NADP+ [endoplasmic_reticulum]
   Genes: Cyp2c65

1295. Oxidation of R-ibuprofen to 3-hydroxy-ibuprofen in heaptocytes (IBUP_RCYP3hep_EXP_3)
   H+ [endoplasmic_reticulum] + ibuprofen-R [endoplasmic_reticulum] + NADPH [endoplasmic_reticulum] + Oxygen [endoplasmic_reticulum] + 0.127608 prot_P56655 [cytoplasm] => 3-hydroxy R-ibuprofen [endoplasmic_reticulum] + H2O [endoplasmic_reticulum] + NADP+ [endoplasmic_reticulum]
   Genes: Cyp2c38

1296. Oxidation of R-ibuprofen to 3-hydroxy-ibuprofen in heaptocytes (IBUP_RCYP3hep_EXP_4)
   H+ [endoplasmic_reticulum] + ibuprofen-R [endoplasmic_reticulum] + NADPH [endoplasmic_reticulum] + Oxygen [endoplasmic_reticulum] + 0.126443 prot_Q64458 [cytoplasm] => 3-hydroxy R-ibuprofen [endoplasmic_reticulum] + H2O [endoplasmic_reticulum] + NADP+ [endoplasmic_reticulum]
   Genes: Cyp2c29

1297. Oxidation of R-ibuprofen to 3-hydroxy-ibuprofen in heaptocytes (IBUP_RCYP3hep_EXP_5)
   H+ [endoplasmic_reticulum] + ibuprofen-R [endoplasmic_reticulum] + NADPH [endoplasmic_reticulum] + Oxygen [endoplasmic_reticulum] + 0.126695 prot_P56656 [cytoplasm] => 3-hydroxy R-ibuprofen [endoplasmic_reticulum] + H2O [endoplasmic_reticulum] + NADP+ [endoplasmic_reticulum]
   Genes: Cyp2c39

1298. Oxidation of R-ibuprofen to 3-hydroxy-ibuprofen in heaptocytes (IBUP_RCYP3hep_EXP_6)
   H+ [endoplasmic_reticulum] + ibuprofen-R [endoplasmic_reticulum] + NADPH [endoplasmic_reticulum] + Oxygen [endoplasmic_reticulum] + 0.13059 prot_D3Z707 [cytoplasm] => 3-hydroxy R-ibuprofen [endoplasmic_reticulum] + H2O [endoplasmic_reticulum] + NADP+ [endoplasmic_reticulum]
   Genes: Cyp3a25

1299. Oxidation of R-ibuprofen to 3-hydroxy-ibuprofen in heaptocytes (IBUP_RCYP3hep_EXP_7)
   H+ [endoplasmic_reticulum] + ibuprofen-R [endoplasmic_reticulum] + NADPH [endoplasmic_reticulum] + Oxygen [endoplasmic_reticulum] + 0.526455 prot_Q3UW87 [cytoplasm] => 3-hydroxy R-ibuprofen [endoplasmic_reticulum] + H2O [endoplasmic_reticulum] + NADP+ [endoplasmic_reticulum]
   Genes: Cyp3a13

1300. Oxidation of R-ibuprofen to 3-hydroxy-ibuprofen in heaptocytes (IBUP_RCYP3hep_EXP_8)
   H+ [endoplasmic_reticulum] + ibuprofen-R [endoplasmic_reticulum] + NADPH [endoplasmic_reticulum] + Oxygen [endoplasmic_reticulum] + 0.357375 prot_Q2KHL4 [cytoplasm] => 3-hydroxy R-ibuprofen [endoplasmic_reticulum] + H2O [endoplasmic_reticulum] + NADP+ [endoplasmic_reticulum]
   Genes: Cyp3a16

1301. Oxidation of R-ibuprofen to 3-hydroxy-ibuprofen in heaptocytes (IBUP_RCYP3hep_EXP_9)
   H+ [endoplasmic_reticulum] + ibuprofen-R [endoplasmic_reticulum] + NADPH [endoplasmic_reticulum] + Oxygen [endoplasmic_reticulum] + 3.34191 prot_Q9EQW4 [cytoplasm] => 3-hydroxy R-ibuprofen [endoplasmic_reticulum] + H2O [endoplasmic_reticulum] + NADP+ [endoplasmic_reticulum]
   Genes: Cyp3a44

1302. IBUP Ritr (reversible) (IBUP_Ritr_REV)
   ibuprofen-R [endoplasmic_reticulum] => ibuprofen-R [cytoplasm]

1303. Uptake of ibuprofen-R into hepatocytes (reversible) (IBUP_Rtdhep_REV)
   ibuprofen-R [cytoplasm] + Urate [extracellular] => ibuprofen-R [extracellular] + Urate [cytoplasm]

1304. Passive diffusion of ibuprofen R (IBUP_Rtdu)
   ibuprofen-R [extracellular] => ibuprofen-R [cytoplasm]

1305. Passive diffusion of ibuprofen R (reversible) (IBUP_Rtdu_REV)
   ibuprofen-R [cytoplasm] => ibuprofen-R [extracellular]

1306. Hydrolysis of ibuprofen-CoA in hepatocytes (IBUP_SACOT2_EXP_2)
   H2O + ibuprofen-CoA-S form + 0.0567167 prot_A0A1Y7VK62 => CoA + H+ + ibuprofen-S  (cytoplasm)
   Genes: Acot4

1307. Hydrolysis of ibuprofen-CoA in hepatocytes (IBUP_SACOT2_EXP_3)
   H2O + ibuprofen-CoA-S form + 0.0369985 prot_G3UXJ8 => CoA + H+ + ibuprofen-S  (cytoplasm)
   Genes: Acot8

1308. Hydrolysis of ibuprofen-CoA in hepatocytes (IBUP_SACOT2_EXP_4)
   H2O + ibuprofen-CoA-S form + 0.0368425 prot_E0CXP8 => CoA + H+ + ibuprofen-S  (cytoplasm)
   Genes: Acot11

1309. Taurine conjugation of S-ibuprofen (IBUP_SCONJhep)
   ibuprofen-CoA-S form + 0.910841 prot_standard + Taurine => CoA + H+ + taurine conjugate of S-ibuprofen  (cytoplasm)

1310. Release of taurine conjugate of S-ibuprofen into hepatic vein (TAURIBUP_Sthv)
   taurine conjugate of S-ibuprofen [cytoplasm] => taurine conjugate of S-ibuprofen [extracellular]